Nucleotide metabolism - Girardinichthys multiradiatus (darkedged splitfin)
KEGG pathway gmu01232
Organism: Girardinichthys multiradiatus (darkedged splitfin) (Eukaryotes > Animals > Fishes > other Teleostei)
The steps and any description are KEGG's general ones. This genome's genes are matched to them by orthology.
Class: Pathway map

Deoxyribonucleotide biosynthesis, ADP/GDP/CDP/UDP => dATP/dGTP/dCTP/dUTP (module M00053, complete in this genome)
1. ADP => dADP. dADP + Thioredoxin disulfide + H2O <=> Thioredoxin + ADP (R02017, EC 1.17.4.1). Catalysed by ribonucleoside-diphosphate reductase subunit M1: 124876466, 124884647; ribonucleoside-diphosphate reductase subunit M2: rrm2b (124878874), 124881547, 124882106.
2. dADP <=> dATP. ATP + dADP <=> ADP + dATP (R01137, EC 2.7.4.6). Catalysed by nucleoside-diphosphate kinase: 124862178, 124862481, 124863201, 124863741, 124864126, 124865073, nme7 (124873609), 124875709, nme6 (124881501); adenylate/nucleoside-diphosphate kinase: ak9 (124881549).
3. New starting compound: GDP => dGDP. dGDP + Thioredoxin disulfide + H2O <=> GDP + Thioredoxin (R02019, EC 1.17.4.1). Catalysed by ribonucleoside-diphosphate reductase subunit M1: 124876466, 124884647; ribonucleoside-diphosphate reductase subunit M2: rrm2b, 124881547, 124882106.
4. dGDP <=> dGTP. ATP + dGDP <=> ADP + dGTP (R01857, EC 2.7.4.6). Catalysed by nucleoside-diphosphate kinase: 124862178, 124862481, 124863201, 124863741, 124864126, 124865073, nme7, 124875709, nme6; adenylate/nucleoside-diphosphate kinase: ak9.
5. New starting compound: CDP => dCDP. dCDP + Thioredoxin disulfide + H2O <=> Thioredoxin + CDP (R02024, EC 1.17.4.1). Catalysed by ribonucleoside-diphosphate reductase subunit M1: 124876466, 124884647; ribonucleoside-diphosphate reductase subunit M2: rrm2b, 124881547, 124882106.
6. dCDP <=> dCTP. ATP + dCDP <=> ADP + dCTP (R02326, EC 2.7.4.6). Catalysed by nucleoside-diphosphate kinase: 124862178, 124862481, 124863201, 124863741, 124864126, 124865073, nme7, 124875709, nme6; adenylate/nucleoside-diphosphate kinase: ak9.
7. New starting compound: UDP <=> dUDP. dUDP + Thioredoxin disulfide + H2O <=> Thioredoxin + UDP (R02018, EC 1.17.4.1). Catalysed by ribonucleoside-diphosphate reductase subunit M1: 124876466, 124884647; ribonucleoside-diphosphate reductase subunit M2: rrm2b, 124881547, 124882106.
8. dUDP <=> dUTP. ATP + dUDP <=> ADP + dUTP (R02331, EC 2.7.4.6). Catalysed by nucleoside-diphosphate kinase: 124862178, 124862481, 124863201, 124863741, 124864126, 124865073, nme7, 124875709, nme6; adenylate/nucleoside-diphosphate kinase: ak9.

Adenine ribonucleotide degradation, AMP => Urate (module M00958, complete in this genome)
1. AMP => IMP. AMP + H2O <=> IMP + Ammonia (R00181, EC 3.5.4.6). Catalysed by AMP deaminase: 124856509, ampd3a (124866900), ampd2b (124874126), ampd1 (124875769), 124881880.
2. IMP => Inosine. IMP + H2O <=> Inosine + Orthophosphate (R01126, EC 3.1.3.5). Catalysed by 5'-nucleotidase: 124855595, nt5c2a (124859116), nt5c2b (124868626), nt5c2l1 (124872086), 124875786, nt5c1aa (124878843), 124882162, 124883959; 5'-nucleotidase: nt5e (124882060).
3. From the substrate of step 1: AMP => Adenosine. AMP + H2O <=> Adenosine + Orthophosphate (R00183, EC 3.1.3.5). Catalysed by 5'-nucleotidase: 124855595, nt5c2a, nt5c2b, nt5c2l1, 124875786, nt5c1aa, 124882162, 124883959; 5'-nucleotidase: nt5e.
4. Adenosine => Inosine. Adenosine + H2O <=> Inosine + Ammonia (R01560, EC 3.5.4.4). Catalysed by adenosine deaminase: ada (124866448); purine-nucleoside/S-methyl-5'-thioadenosine phosphorylase / adenosine deaminase: lacc1 (124871481); adenosine deaminase CECR1: ada2a (124855412), ada2b (124882670).
5. Inosine <=> Hypoxanthine. Inosine + Orthophosphate <=> Hypoxanthine + alpha-D-Ribose 1-phosphate (R01863, EC 2.4.2.1). Catalysed by purine-nucleoside phosphorylase: pnp4a (124857095), pnp6 (124861403), pnp4b (124865331), 124870591, pnp5a (124880861); purine-nucleoside/S-methyl-5'-thioadenosine phosphorylase / adenosine deaminase: lacc1.
6. Hypoxanthine => Xanthine. Hypoxanthine + NAD+ + H2O <=> Xanthine + NADH + H+ (R01768, EC 1.17.1.4). Catalysed by xanthine dehydrogenase/oxidase: xdh (124861394). Alternatively: Hypoxanthine + Oxygen + H2O <=> Xanthine + Hydrogen peroxide (R01769, EC 1.17.3.2). Catalysed by xanthine dehydrogenase/oxidase: xdh.
7. Xanthine => Urate. Xanthine + NAD+ + H2O <=> Urate + NADH + H+ (R02103, EC 1.17.1.4). Catalysed by xanthine dehydrogenase/oxidase: xdh. Alternatively: Xanthine + H2O + Oxygen <=> Urate + Hydrogen peroxide (R02107, EC 1.17.3.2). Catalysed by xanthine dehydrogenase/oxidase: xdh.

Pyrimidine deoxyribonucleotide biosynthesis, UDP => dTTP (module M00938, complete in this genome)
1. UDP <=> dUDP. Reaction R02018 (124876466, 124884647, rrm2b, 124881547, 124882106), as in step 7 of module M00053.
2. dUDP <=> dUTP. Reaction R02331 (124862178, 124862481, 124863201, 124863741, 124864126, 124865073, nme7, 124875709, nme6, ak9), as in step 8 of module M00053.
3. dUTP => dUMP. dUTP + H2O <=> dUMP + Diphosphate (R02100, EC 3.6.1.23). Catalysed by dUTP diphosphatase: dut (124866794).
4. dUMP => dTMP. dUMP + 5,10-Methylenetetrahydrofolate <=> Dihydrofolate + dTMP (R02101, EC 2.1.1.45). Catalysed by thymidylate synthase: tyms (124857679).
5. dTMP => dTDP. ATP + dTMP <=> ADP + dTDP (R02094, EC 2.7.4.9). Catalysed by dTMP kinase: dtymk (124874257).
6. dTDP <=> dTTP. ATP + dTDP <=> ADP + dTTP (R02093, EC 2.7.4.6). Catalysed by nucleoside-diphosphate kinase: 124862178, 124862481, 124863201, 124863741, 124864126, 124865073, nme7, 124875709, nme6; adenylate/nucleoside-diphosphate kinase: ak9.

Adenine ribonucleotide biosynthesis, IMP => ADP,ATP (module M00049, complete in this genome)
1. IMP => N6-(1,2-Dicarboxyethyl)-AMP. GTP + IMP + L-Aspartate <=> GDP + Orthophosphate + N6-(1,2-Dicarboxyethyl)-AMP (R01135, EC 6.3.4.4). Catalysed by adenylosuccinate synthase: adss2 (124859246), adss2l (124875836), adss1 (124884967).
2. N6-(1,2-Dicarboxyethyl)-AMP => AMP. N6-(1,2-Dicarboxyethyl)-AMP <=> Fumarate + AMP (R01083, EC 4.3.2.2). Catalysed by adenylosuccinate lyase: 124863131, adsl (124863949).
3. AMP <=> ADP. ATP + AMP <=> 2 ADP (R00127, EC 2.7.4.3). Catalysed by adenylate kinase: ak7b (124855697), ak5 (124870605), ak1 (124872683), ak4 (124873449), ak8 (124877476), ak2 (124879790), 124881788; adenylate kinase: ak6 (124878555); adenylate/nucleoside-diphosphate kinase: ak9. Alternatively: Nucleoside triphosphate + AMP <=> NDP + ADP (R00333, EC 2.7.4.10). Catalysed by nucleoside-triphosphate--adenylate kinase: ak3 (124873127).
4. ADP <=> ATP. ATP + NDP <=> ADP + Nucleoside triphosphate (R00331, EC 2.7.4.6). Catalysed by nucleoside-diphosphate kinase: 124862178, 124862481, 124863201, 124863741, 124864126, 124865073, nme7, 124875709, nme6; adenylate/nucleoside-diphosphate kinase: ak9.

Guanine ribonucleotide biosynthesis, IMP => GDP,GTP (module M00050, complete in this genome)
1. IMP => Xanthosine 5'-phosphate. IMP + NAD+ + H2O <=> Xanthosine 5'-phosphate + NADH + H+ (R01130, EC 1.1.1.205). Catalysed by IMP dehydrogenase: 124858825, impdh2 (124866542), impdh1b (124882848).
2. Xanthosine 5'-phosphate => GMP. ATP + Xanthosine 5'-phosphate + Ammonia <=> AMP + Diphosphate + GMP (R01230, EC 6.3.5.2). Catalysed by GMP synthase (glutamine-hydrolysing): gmps (124884237). Alternatively: ATP + Xanthosine 5'-phosphate + L-Glutamine + H2O <=> AMP + Diphosphate + GMP + L-Glutamate (R01231, EC 6.3.5.2). Catalysed by GMP synthase (glutamine-hydrolysing): gmps.
3. GMP <=> GDP. ATP + GMP <=> ADP + GDP (R00332, EC 2.7.4.8). Catalysed by guanylate kinase: guk1a (124870607), guk1b (124874000).
4. GDP <=> GTP. ATP + GDP <=> ADP + GTP (R00330, EC 2.7.4.6). Catalysed by nucleoside-diphosphate kinase: 124862178, 124862481, 124863201, 124863741, 124864126, 124865073, nme7, 124875709, nme6; adenylate/nucleoside-diphosphate kinase: ak9.

Pyrimidine ribonucleotide biosynthesis, UMP => UDP/UTP,CDP/CTP (module M00052, complete in this genome)
1. UMP <=> UDP. ATP + UMP <=> ADP + UDP (R00158, EC 2.7.4.14). Catalysed by UMP-CMP kinase: cmpk1 (124869905); UMP-CMP kinase 2, mitochondrial: cmpk2 (124855469).
2. UDP <=> UTP. ATP + UDP <=> ADP + UTP (R00156, EC 2.7.4.6). Catalysed by nucleoside-diphosphate kinase: 124862178, 124862481, 124863201, 124863741, 124864126, 124865073, nme7, 124875709, nme6; adenylate/nucleoside-diphosphate kinase: ak9.
3. UTP => CTP. ATP + UTP + Ammonia <=> ADP + Orthophosphate + CTP (R00571, EC 6.3.4.2). Catalysed by CTP synthase: ctps1a (124879830). Alternatively: ATP + UTP + L-Glutamine + H2O <=> ADP + Orthophosphate + CTP + L-Glutamate (R00573, EC 6.3.4.2). Catalysed by CTP synthase: ctps1a.
4. CTP <=> CDP. ATP + CDP <=> ADP + CTP (R00570, EC 2.7.4.6). Catalysed by nucleoside-diphosphate kinase: 124862178, 124862481, 124863201, 124863741, 124864126, 124865073, nme7, 124875709, nme6; adenylate/nucleoside-diphosphate kinase: ak9.

Guanine ribonucleotide degradation, GMP => Urate (module M00959, complete in this genome)
1. GMP => Guanosine. GMP + H2O <=> Guanosine + Orthophosphate (R01227, EC 3.1.3.5). Catalysed by 5'-nucleotidase: 124855595, nt5c2a, nt5c2b, nt5c2l1, 124875786, nt5c1aa, 124882162, 124883959; 5'-nucleotidase: nt5e.
2. Guanosine <=> Guanine. Guanosine + Orthophosphate <=> Guanine + alpha-D-Ribose 1-phosphate (R02147, EC 2.4.2.1). Catalysed by purine-nucleoside phosphorylase: pnp4a, pnp6, pnp4b, 124870591, pnp5a; purine-nucleoside/S-methyl-5'-thioadenosine phosphorylase / adenosine deaminase: lacc1.
3. Guanine => Xanthine. Guanine + H2O <=> Xanthine + Ammonia (R01676, EC 3.5.4.3). Catalysed by guanine deaminase: gda (124877414).
4. Xanthine => Urate. Reaction R02103 (xdh), as in step 7 of module M00958. Alternatively: Reaction R02107 (xdh), as in step 7 of module M00958.

Further reactions
ADP => AMP. ADP + H2O <=> AMP + Orthophosphate (R00122, EC 3.6.1.5). Catalysed by apyrase: entpd3 (124866395), entpd1 (124875038).
Adenine <=> AMP. AMP + Diphosphate <=> Adenine + 5-Phospho-alpha-D-ribose 1-diphosphate (R00190, EC 2.4.2.7). Catalysed by adenine phosphoribosyltransferase: aprt (124858713).
Hypoxanthine => IMP. IMP + Diphosphate <=> Hypoxanthine + 5-Phospho-alpha-D-ribose 1-diphosphate (R01132, EC 2.4.2.8). Catalysed by hypoxanthine phosphoribosyltransferase: hprt1l (124855968), hprt1 (124860989).
GDP => GMP. GDP + H2O <=> GMP + Orthophosphate (R00328, EC 3.6.1.5, 3.6.1.6). Catalysed by apyrase: entpd3, entpd1; ectonucleoside triphosphate diphosphohydrolase 5/6: entpd6 (124859437), entpd5b (124882119), entpd5a (124884948); soluble calcium-activated nucleotidase 1: 124863431, 124863998, cant1b (124867953); ectonucleoside triphosphate diphosphohydrolase 4: entpd4 (124877232).
GMP => IMP. IMP + Ammonia + NADP+ <=> GMP + NADPH + H+ (R01134, EC 1.7.1.7). Catalysed by GMP reductase: gmpr (124879669), gmpr2 (124880749).
Deoxyguanosine => dGMP. ATP + Deoxyguanosine <=> ADP + dGMP (R01967, EC 2.7.1.113). Catalysed by deoxycitidine/deoxyadenosine/deoxyguanosine kinase: dck (124872579), zgc:110540 (124876259); deoxyguanosine kinase: dguok (124878071).
dGMP => Deoxyguanosine. dGMP + H2O <=> Deoxyguanosine + Orthophosphate (R01968, EC 3.1.3.5, 3.1.3.89). Catalysed by 5'-nucleotidase: 124855595, nt5c2a, nt5c2b, nt5c2l1, 124875786, nt5c1aa, 124882162, 124883959; 5'-deoxynucleotidase: hddc2 (124882048); 5'-nucleotidase: nt5e.
Deoxyguanosine <=> Guanine. Deoxyguanosine + Orthophosphate <=> Guanine + 2-Deoxy-D-ribose 1-phosphate (R01969, EC 2.4.2.1). Catalysed by purine-nucleoside phosphorylase: pnp4a, pnp6, pnp4b, 124870591, pnp5a.
Guanine => GMP. GMP + Diphosphate <=> Guanine + 5-Phospho-alpha-D-ribose 1-diphosphate (R01229, EC 2.4.2.8). Catalysed by hypoxanthine phosphoribosyltransferase: hprt1l, hprt1.
dGMP <=> dGDP. ATP + dGMP <=> ADP + dGDP (R02090, EC 2.7.4.8). Catalysed by guanylate kinase: guk1a, guk1b.
CDP => CMP. CDP + H2O <=> CMP + Orthophosphate (R00514, EC 3.6.1.5). Catalysed by apyrase: entpd3, entpd1.
UMP => Uridine. UMP + H2O <=> Uridine + Orthophosphate (R00963, EC 3.1.3.5). Catalysed by 5'-nucleotidase: 124855595, nt5c2a, nt5c2b, nt5c2l1, 124875786, nt5c1aa, 124882162, 124883959; 5'-nucleotidase: nt5e.
Uridine => UMP. ATP + Uridine <=> ADP + UMP (R00964, EC 2.7.1.48). Catalysed by uridine kinase: uckl1b (124868047), uck2b (124869682), uck1 (124872365), uck2a (124873267), uckl1a (124873394), si:ch211-243j20.2 (124882348).
Uridine => UMP. GTP + Uridine <=> GDP + UMP (R00968, EC 2.7.1.48). Catalysed by uridine kinase: uckl1b, uck2b, uck1, uck2a, uckl1a, si:ch211-243j20.2.
Uridine <=> Uracil. Uridine + Orthophosphate <=> Uracil + alpha-D-Ribose 1-phosphate (R01876, EC 2.4.2.3). Catalysed by uridine phosphorylase: upp1 (124865723), upp2 (124870801).
CMP => Cytidine. CMP + H2O <=> Cytidine + Orthophosphate (R00511, EC 3.1.3.5, 3.1.3.91). Catalysed by 5'-nucleotidase: 124855595, nt5c2a, nt5c2b, nt5c2l1, 124875786, nt5c1aa, 124882162, 124883959; 5'-nucleotidase: nt5e; 7-methylguanosine nucleotidase: 124862965, nt5c3a (124865548), 124874598.
Cytidine => CMP. ATP + Cytidine <=> ADP + CMP (R00513, EC 2.7.1.48). Catalysed by uridine kinase: uckl1b, uck2b, uck1, uck2a, uckl1a, si:ch211-243j20.2.
CMP <=> CDP. ATP + CMP <=> ADP + CDP (R00512, EC 2.7.4.14). Catalysed by UMP-CMP kinase: cmpk1; UMP-CMP kinase 2, mitochondrial: cmpk2.
Cytidine => CMP. GTP + Cytidine <=> GDP + CMP (R00517, EC 2.7.1.48). Catalysed by uridine kinase: uckl1b, uck2b, uck1, uck2a, uckl1a, si:ch211-243j20.2.
Cytidine => Uridine. Cytidine + H2O <=> Uridine + Ammonia (R01878, EC 3.5.4.5). Catalysed by cytidine deaminase: cdab (124856777), zgc:103586 (124880059).
dCTP => dCMP. dCTP + H2O <=> dCMP + Diphosphate (R01668, EC 3.6.1.12). Catalysed by dCTP diphosphatase: dctpp1 (124868609).
dCMP => dUMP. dCMP + H2O <=> dUMP + Ammonia (R01663, EC 3.5.4.12). Catalysed by dCMP deaminase: dctd (124868282).
dUMP => dUDP. ATP + dUMP <=> ADP + dUDP (R02098, EC 2.7.4.9). Catalysed by dTMP kinase: dtymk.
dUMP => Deoxyuridine. dUMP + H2O <=> Deoxyuridine + Orthophosphate (R02102, EC 3.1.3.5, 3.1.3.89). Catalysed by 5'-nucleotidase: 124855595, nt5c2a, nt5c2b, nt5c2l1, 124875786, nt5c1aa, 124882162, 124883959; 5'-deoxynucleotidase: hddc2; 5'-nucleotidase: nt5e.
Deoxyuridine => dUMP. ATP + Deoxyuridine <=> ADP + dUMP (R02099, EC 2.7.1.21). Catalysed by thymidine kinase: tk2 (124858604), tk1 (124868624).
dCMP => Deoxycytidine. dCMP + H2O <=> Deoxycytidine + Orthophosphate (R01664, EC 3.1.3.5, 3.1.3.89). Catalysed by 5'-nucleotidase: 124855595, nt5c2a, nt5c2b, nt5c2l1, 124875786, nt5c1aa, 124882162, 124883959; 5'-deoxynucleotidase: hddc2; 5'-nucleotidase: nt5e.
Deoxycytidine => dCMP. ATP + Deoxycytidine <=> ADP + dCMP (R01666, EC 2.7.1.74). Catalysed by deoxycitidine/deoxyadenosine/deoxyguanosine kinase: dck, zgc:110540.
dCMP <=> dCDP. ATP + dCMP <=> ADP + dCDP (R01665, EC 2.7.4.14). Catalysed by UMP-CMP kinase: cmpk1; UMP-CMP kinase 2, mitochondrial: cmpk2.
Deoxycytidine => Deoxyuridine. Deoxycytidine + H2O <=> Deoxyuridine + Ammonia (R02485, EC 3.5.4.5). Catalysed by cytidine deaminase: cdab, zgc:103586.
dTMP => Thymidine. dTMP + H2O <=> Thymidine + Orthophosphate (R01569, EC 3.1.3.5, 3.1.3.89). Catalysed by 5'-nucleotidase: 124855595, nt5c2a, nt5c2b, nt5c2l1, 124875786, nt5c1aa, 124882162, 124883959; 5'-deoxynucleotidase: hddc2; 5'-nucleotidase: nt5e.
Thymidine => dTMP. ATP + Thymidine <=> ADP + dTMP (R01567, EC 2.7.1.21). Catalysed by thymidine kinase: tk2, tk1.
Thymidine <=> Thymine. Thymidine + Orthophosphate <=> Thymine + 2-Deoxy-D-ribose 1-phosphate (R01570, EC 2.4.2.4). Catalysed by thymidine phosphorylase: 124883324.
dTDP => dTMP. dTDP + H2O <=> dTMP + Orthophosphate (R02092, EC 3.6.1.5). Catalysed by apyrase: entpd3, entpd1.
dTTP => dTDP. dTTP + H2O <=> dTDP + Orthophosphate (R02095, EC 3.6.1.5). Catalysed by apyrase: entpd3, entpd1.
dTTP => dTMP. dTTP + H2O <=> dTMP + Diphosphate (R11323, EC 3.6.1.9, 3.6.1.-). Catalysed by ectonucleotide pyrophosphatase/phosphodiesterase family member 1/3: 124879231, enpp1 (124881866); putative bifunctional nucleoside triphosphate pyrophosphatase / methyltransferase: asmtl (124871729).
Adenosine <=> AMP. ATP + Adenosine <=> ADP + AMP (R00185, EC 2.7.1.20). Catalysed by adenosine kinase: 124859238, 124875076.
Adenosine <=> Adenine. Adenosine + Orthophosphate <=> Adenine + alpha-D-Ribose 1-phosphate (R01561, EC 2.4.2.1). Catalysed by purine-nucleoside phosphorylase: pnp4a, pnp6, pnp4b, 124870591, pnp5a; purine-nucleoside/S-methyl-5'-thioadenosine phosphorylase / adenosine deaminase: lacc1.
Xanthine => Xanthosine 5'-phosphate. Xanthosine 5'-phosphate + Diphosphate <=> Xanthine + 5-Phospho-alpha-D-ribose 1-diphosphate (R02142, EC 2.4.2.8). Catalysed by hypoxanthine phosphoribosyltransferase: hprt1l, hprt1.
Xanthosine 5'-phosphate => Xanthosine. Xanthosine 5'-phosphate + H2O <=> Xanthosine + Orthophosphate (R02719, EC 3.1.3.5). Catalysed by 5'-nucleotidase: 124855595, nt5c2a, nt5c2b, nt5c2l1, 124875786, nt5c1aa, 124882162, 124883959; 5'-nucleotidase: nt5e.
Xanthosine <=> Xanthine. Xanthosine + Orthophosphate <=> Xanthine + alpha-D-Ribose 1-phosphate (R02297, EC 2.4.2.1). Catalysed by purine-nucleoside phosphorylase: pnp4a, pnp6, pnp4b, 124870591, pnp5a.
ATP => ADP. ATP + H2O <=> ADP + Orthophosphate (R00086, EC 3.6.1.15, 3.6.1.5, 3.6.1.-). Catalysed by adenosinetriphosphatase: entpd2b (124872016), 124877277; apyrase: entpd3, entpd1; nucleoside-triphosphatase: ntpcr (124859191).
ATP => AMP. ATP + H2O <=> AMP + Diphosphate (R00087, EC 3.6.1.9). Catalysed by ectonucleotide pyrophosphatase/phosphodiesterase family member 1/3: 124879231, enpp1.
GTP => GDP. GTP + H2O <=> GDP + Orthophosphate (R00335, EC 3.6.1.5). Catalysed by apyrase: entpd3, entpd1.
GTP => GMP. GTP + H2O <=> GMP + Diphosphate (R00426, EC 3.6.1.9). Catalysed by ectonucleotide pyrophosphatase/phosphodiesterase family member 1/3: 124879231, enpp1.
UTP => UDP. UTP + H2O <=> UDP + Orthophosphate (R00159, EC 3.6.1.5). Catalysed by apyrase: entpd3, entpd1.
UTP => UMP. UTP + H2O <=> UMP + Diphosphate (R00662, EC 3.6.1.9, 3.6.1.-). Catalysed by ectonucleotide pyrophosphatase/phosphodiesterase family member 1/3: 124879231, enpp1; putative bifunctional nucleoside triphosphate pyrophosphatase / methyltransferase: asmtl.
CTP => CMP. CTP + H2O <=> CMP + Diphosphate (R00515, EC 3.6.1.9, 3.6.1.-). Catalysed by ectonucleotide pyrophosphatase/phosphodiesterase family member 1/3: 124879231, enpp1; putative bifunctional nucleoside triphosphate pyrophosphatase / methyltransferase: asmtl.
CTP => CDP. CTP + H2O <=> CDP + Orthophosphate (R00569, EC 3.6.1.5). Catalysed by apyrase: entpd3, entpd1.
XTP => Xanthosine 5'-phosphate. XTP + H2O <=> Xanthosine 5'-phosphate + Diphosphate (R02720, EC 3.6.1.66). Catalysed by XTP/dITP diphosphohydrolase: itpa (124874112).
dIDP <=> dITP. ATP + dIDP <=> ADP + dITP (R03530, EC 2.7.4.6). Catalysed by nucleoside-diphosphate kinase: 124862178, 124862481, 124863201, 124863741, 124864126, 124865073, nme7, 124875709, nme6; adenylate/nucleoside-diphosphate kinase: ak9.
dITP => 2'-Deoxyinosine 5'-phosphate. dITP + H2O <=> 2'-Deoxyinosine 5'-phosphate + Diphosphate (R03531, EC 3.6.1.66). Catalysed by XTP/dITP diphosphohydrolase: itpa.
2'-Deoxyinosine 5'-phosphate => Deoxyinosine. 2'-Deoxyinosine 5'-phosphate + H2O <=> Deoxyinosine + Orthophosphate (R12958, EC 3.1.3.5, 3.1.3.89). Catalysed by 5'-nucleotidase: 124855595, nt5c2a, nt5c2b, nt5c2l1, 124875786, nt5c1aa, 124882162, 124883959; 5'-deoxynucleotidase: hddc2; 5'-nucleotidase: nt5e.
Deoxyinosine <=> Hypoxanthine. Deoxyinosine + Orthophosphate <=> Hypoxanthine + 2-Deoxy-D-ribose 1-phosphate (R02748, EC 2.4.2.1). Catalysed by purine-nucleoside phosphorylase: pnp4a, pnp6, pnp4b, 124870591, pnp5a.
dIDP => 2'-Deoxyinosine 5'-phosphate. dIDP + H2O <=> 2'-Deoxyinosine 5'-phosphate + Orthophosphate (R10235, EC 3.6.1.64). Catalysed by U8 snoRNA-decapping enzyme: zgc:103759 (124872305).
ITP => IDP. ITP + H2O <=> IDP + Orthophosphate (R00719, EC 3.6.1.5). Catalysed by apyrase: entpd3, entpd1.
IDP <=> ITP. ATP + IDP <=> ADP + ITP (R00722, EC 2.7.4.6). Catalysed by nucleoside-diphosphate kinase: 124862178, 124862481, 124863201, 124863741, 124864126, 124865073, nme7, 124875709, nme6; adenylate/nucleoside-diphosphate kinase: ak9.
IDP => IMP. IDP + H2O <=> IMP + Orthophosphate (R00961, EC 3.6.1.5, 3.6.1.6, 3.6.1.64). Catalysed by apyrase: entpd3, entpd1; ectonucleoside triphosphate diphosphohydrolase 5/6: entpd6, entpd5b, entpd5a; soluble calcium-activated nucleotidase 1: 124863431, 124863998, cant1b; ectonucleoside triphosphate diphosphohydrolase 4: entpd4; U8 snoRNA-decapping enzyme: zgc:103759.
dAMP <=> dADP. ATP + dAMP <=> ADP + dADP (R01547, EC 2.7.4.3). Catalysed by adenylate kinase: ak7b, ak5, ak1, ak4, ak8, ak2, 124881788; adenylate kinase: ak6; adenylate/nucleoside-diphosphate kinase: ak9.
dAMP => Deoxyadenosine. dAMP + H2O <=> Deoxyadenosine + Orthophosphate (R02088, EC 3.1.3.5, 3.1.3.89). Catalysed by 5'-nucleotidase: 124855595, nt5c2a, nt5c2b, nt5c2l1, 124875786, nt5c1aa, 124882162, 124883959; 5'-deoxynucleotidase: hddc2; 5'-nucleotidase: nt5e.
Deoxyadenosine => dAMP. ATP + Deoxyadenosine <=> ADP + dAMP (R02089, EC 2.7.1.76). Catalysed by deoxycitidine/deoxyadenosine/deoxyguanosine kinase: dck, zgc:110540.
Deoxyadenosine => Deoxyinosine. Deoxyadenosine + H2O <=> Deoxyinosine + Ammonia (R02556, EC 3.5.4.4). Catalysed by adenosine deaminase: ada; adenosine deaminase CECR1: ada2a, ada2b.
Deoxyadenosine <=> Adenine. Deoxyadenosine + Orthophosphate <=> Adenine + 2-Deoxy-D-ribose 1-phosphate (R02557, EC 2.4.2.1). Catalysed by purine-nucleoside phosphorylase: pnp4a, pnp6, pnp4b, 124870591, pnp5a.

Modules complete in this genome
Adenine ribonucleotide biosynthesis, IMP => ADP,ATP (M00049)
Guanine ribonucleotide biosynthesis, IMP => GDP,GTP (M00050)
Pyrimidine ribonucleotide biosynthesis, UMP => UDP/UTP,CDP/CTP (M00052)
Deoxyribonucleotide biosynthesis, ADP/GDP/CDP/UDP => dATP/dGTP/dCTP/dUTP (M00053)
Pyrimidine deoxyribonucleotide biosynthesis, UDP => dTTP (M00938)
Guanine ribonucleotide degradation, GMP => Urate (M00959)
Adenine ribonucleotide degradation, AMP => Urate (M00958)
